Naphthalene degradation in Yersinia pestis (strain Z176003)
Subsystem of Path2Models BMID000000141048, a genome-scale metabolic model of Yersinia pestis (strain Z176003). It holds 2 reactions and 2 genes.
The model assigns no subsystems; reactions are grouped by the KEGG pathway of their KEGG reaction, so a group may be only a fragment of its pathway. Arrows are two-way because the pipeline did not curate directions.

1. 1-hydroxymethylnaphthalene:NAD+ oxidoreductase, EC 1.1.1.1
   H(+) + NADH(2-) + 1-naphthaldehyde ⇌ (1-naphthyl)methanol + NAD(+)  (intracellular)
   Genes: YPZ3_1369 or YPZ3_1666
   KEGG R06917

2. (2-naphthyl)methanol:NAD+ oxidoreductase, EC 1.1.1.1, 1.1.1.90
   H(+) + NADH(2-) + 2-naphthaldehyde ⇌ (2-naphthyl)methanol + NAD(+)  (intracellular)
   Genes: YPZ3_1369 or YPZ3_1666
   KEGG R06927